One subsystem of iCHO3K_cho_generic (LewisLabUCSD/iCHO3K), a genome-scale metabolic model of an organism or community that the file does not name: 218 reactions and 68 genes (part 1 of 2).

1. release of riboflavin into the portal blood.
   atp c10h12n5o13p3 [cytosol] + h2o [cytosol] + riboflavin c17h20n4o6 [cytosol] → H+ [cytosol] + phosphate [cytosol] + adp c10h12n5o10p2 [cytosol] + riboflavin c17h20n4o6 [extracellular space]
   Genes: 100759942 or 100755690

2. fatty acid intracellular transport
   atp c10h12n5o13p3 [cytosol] + h2o [cytosol] + stearidonyl coenzyme a [cytosol] ⇌ H+ [cytosol] + phosphate [cytosol] + adp c10h12n5o10p2 [cytosol] + stearidonyl coenzyme a [peroxisome]
   Genes: 100769988

3. glutathione transport via diffusion
   oxidized glutathione [cytosol] ⇌ oxidized glutathione [extracellular space]

4. oxaloacetate decarboxylase, EC 1.1.1.38, 1.1.1.40, 4.1.1.3
   H+ + oxaloacetate ⇌ pyruvate + co2  (mitochondrion)
   Genes: 100766004

5. transport of 2-methylcrotonoyl-CoA into cytosol
   trans-2-methylbut-2-enoyl-coa [mitochondrion] ⇌ trans-2-methylbut-2-enoyl-coa [cytosol]
   Genes: 100761641

6. production of tiglylcarnitine
   l-carnitine + trans-2-methylbut-2-enoyl-coa ⇌ CoA + tiglyl carnitine; (e)-2-methylbut-2-enoyl carnitin  (cytosol)
   Genes: 100767138 or 100762166 or 100770034

7. transport of tiglyl carnitine into the extra cellular fluid
   tiglyl carnitine; (e)-2-methylbut-2-enoyl carnitin [cytosol] → tiglyl carnitine; (e)-2-methylbut-2-enoyl carnitin [extracellular space]

8. transport of (R)-3-hydroxybutanoyl-CoA into cytosol
   (r)-3-hydroxybutanoyl-coa(4-) [mitochondrion] ⇌ (r)-3-hydroxybutanoyl-coa(4-) [cytosol]
   Genes: 100761641

9. production of 3-hydroxybytyryl carnitinec
   l-carnitine + (r)-3-hydroxybutanoyl-coa(4-) ⇌ CoA + 3-hydroxy butyryl carnitine  (cytosol)
   Genes: 100767138 or 100762166 or 100770034

10. transport of 3-hydroxy butyryl carnitine into extra cellular space
   3-hydroxy butyryl carnitine [cytosol] → 3-hydroxy butyryl carnitine [extracellular space]

11. transport of L-OH-Proline by the apical IMINO amino acid transporters in kidney and intestine
   2 sodium [extracellular space] + trans 4 hydroxy l proline c5h9no3 [extracellular space] + chloride [extracellular space] → trans 4 hydroxy l proline c5h9no3 [cytosol] + 2 sodium [cytosol] + chloride [cytosol]
   Genes: 100760123 and 100772257

12. transport of L-Alanine into the intestinal cells by ATB0 transporter
   2 sodium [extracellular space] + l-alanine [extracellular space] + chloride [extracellular space] ⇌ l-alanine [cytosol] + 2 sodium [cytosol] + chloride [cytosol]
   Genes: (100762871 and 100772257) or (100762871 and 100772552) or 100751194

13. transport of L-Cystine into the cell in exchange for L-Alanine by b0,+AT transporter at the apical surfaces of the membranes of small intestine and renal cells.
   l-alanine [cytosol] + l-cystine [extracellular space] → l-cystine [cytosol] + l-alanine [extracellular space]
   Genes: 100759612 and 100765887

14. transport of Alanine by y+LAT1 or y+LAT2 with co-transporter of h in small intestine and kidney
   l-argininium(1+) [cytosol] + H+ [extracellular space] + l-alanine [extracellular space] → H+ [cytosol] + l-alanine [cytosol] + l-argininium(1+) [extracellular space]
   Genes: (100689315 and 100760403) or (100689315 and 100768258)

15. transport of L-Ornithine into the cell in exchange for L-Alanine by b0,+AT transporter at the apical surfaces of the membranes of small intestine and renal cells.
   l-alanine [cytosol] + ornithine [extracellular space] → ornithine [cytosol] + l-alanine [extracellular space]
   Genes: 100759612 and 100765887

16. transport of L-Arginine into the intestinal cells by ATB0 transporter
   2 sodium [extracellular space] + l-argininium(1+) [extracellular space] + chloride [extracellular space] ⇌ l-argininium(1+) [cytosol] + 2 sodium [cytosol] + chloride [cytosol]
   Genes: 100751194

17. transport of Glutamine by y+LAT1 or y+LAT2 with co-transporter of h in small intestine and kidney
   l-argininium(1+) [cytosol] + H+ [extracellular space] + l-glutamine [extracellular space] → H+ [cytosol] + l-glutamine [cytosol] + l-argininium(1+) [extracellular space]
   Genes: (100689315 and 100760403) or (100689315 and 100768258)

18. Transport of L-Glutamine into the intestinal cells by ATB0 transporter
   2 sodium [extracellular space] + l-glutamine [extracellular space] + chloride [extracellular space] ⇌ l-glutamine [cytosol] + 2 sodium [cytosol] + chloride [cytosol]
   Genes: 100751194

19. transport of L-Asparagine into the intestinal cells by ATB0 transporter
   2 sodium [extracellular space] + l-asparagine [extracellular space] + chloride [extracellular space] ⇌ l-asparagine [cytosol] + 2 sodium [cytosol] + chloride [cytosol]
   Genes: 100751194

20. transport of L-Cysteine into the intestinal cells by ATB0 transporter
   l-cysteine [extracellular space] + 2 sodium [extracellular space] + chloride [extracellular space] ⇌ l-cysteine [cytosol] + 2 sodium [cytosol] + chloride [cytosol]
   Genes: 100751194

21. Transport of L-Isoleucine into the intestinal cells by ATB0 and B0At3 transporters
   2 sodium [extracellular space] + chloride [extracellular space] + l-isoleucine [extracellular space] ⇌ l-isoleucine [cytosol] + 2 sodium [cytosol] + chloride [cytosol]
   Genes: (100762871 and 100772257) or (100762871 and 100772552) or 100751194

22. Transport of L-Leucine into the intestinal cells by ATB0 and B0tc transporters
   l-leucine [extracellular space] + 2 sodium [extracellular space] + chloride [extracellular space] ⇌ l-leucine [cytosol] + 2 sodium [cytosol] + chloride [cytosol]
   Genes: (100762871 and 100772257) or (100762871 and 100772552) or 100751194

23. transport of L-Lysine into the intestinal cells by ATB0 transporter
   2 sodium [extracellular space] + l-lysinium(1+) [extracellular space] + chloride [extracellular space] ⇌ l-lysinium(1+) [cytosol] + 2 sodium [cytosol] + chloride [cytosol]
   Genes: 100751194

24. transport of L-Methionine into the intestinal cells by ATB0 transporter
   2 sodium [extracellular space] + chloride [extracellular space] + l-methionine [extracellular space] ⇌ l-methionine [cytosol] + 2 sodium [cytosol] + chloride [cytosol]
   Genes: 100751194

25. transport of L-Phenylalanine into the intestinal cells by ATB0 transporter
   2 sodium [extracellular space] + l-phenylalanine [extracellular space] + chloride [extracellular space] ⇌ l-phenylalanine [cytosol] + 2 sodium [cytosol] + chloride [cytosol]
   Genes: 100751194

26. transport of L-Serine into the intestinal cells by ATB0 and B0AT3 transporters
   2 sodium [extracellular space] + l-serine [extracellular space] + chloride [extracellular space] ⇌ l-serine [cytosol] + 2 sodium [cytosol] + chloride [cytosol]
   Genes: (100762871 and 100772257) or (100762871 and 100772552) or 100751194

27. Transport of L-Threonine into the intestinal cells by ATB0 transporter
   2 sodium [extracellular space] + l-threonine [extracellular space] + chloride [extracellular space] ⇌ l-threonine [cytosol] + 2 sodium [cytosol] + chloride [cytosol]
   Genes: 100751194

28. transport of L-Tryptophan into the intestinal cells by ATB0 transporter
   2 sodium [extracellular space] + chloride [extracellular space] + l-tryptophan [extracellular space] ⇌ l-tryptophan [cytosol] + 2 sodium [cytosol] + chloride [cytosol]
   Genes: 100751194

29. transport of L-Tyrosine into the intestinal cells by ATB0 transporter
   2 sodium [extracellular space] + chloride [extracellular space] + l-tyrosine [extracellular space] ⇌ l-tyrosine [cytosol] + 2 sodium [cytosol] + chloride [cytosol]
   Genes: 100751194

30. transport of L-Valine into the intestinal cells by ATB0 and B0AT3 transporters
   2 sodium [extracellular space] + chloride [extracellular space] + l-valine [extracellular space] ⇌ l-valine [cytosol] + 2 sodium [cytosol] + chloride [cytosol]
   Genes: (100762871 and 100772257) or (100762871 and 100772552) or 100751194

31. THR3D
   NAD+ + l-threonine → H+ + NADH + l-2-amino-3-oxobutanoic acid  (cytosol)

32. 2AOBUTtm
   l-2-amino-3-oxobutanoic acid [cytosol] ⇌ l-2-amino-3-oxobutanoate [mitochondrion]

33. transport of 3,4-Dihydroxy-L-phenylalanine by LAT1 in association with 4F2hc, across the apical surface of the membranes.
   l-leucine [cytosol] + 3,4-dihydroxy-l-phenylalanine; L-Dopa [extracellular space] → 3,4-dihydroxy-l-phenylalanine; L-Dopa [cytosol] + l-leucine [extracellular space]
   Genes: 100768667 and 100689315

34. transport of Leucine by y+LAT1 or y+LAT2 with co-transporter of h in small intestine and kidney
   l-argininium(1+) [cytosol] + H+ [extracellular space] + l-leucine [extracellular space] → H+ [cytosol] + l-leucine [cytosol] + l-argininium(1+) [extracellular space]
   Genes: (100689315 and 100760403) or (100689315 and 100768258)

35. transport of L-Cystine into the cell in exchange for L-Leucine by b0,+AT transporter at the apical surfaces of the membranes of small intestine and renal cells.
   l-leucine [cytosol] + l-cystine [extracellular space] → l-cystine [cytosol] + l-leucine [extracellular space]
   Genes: 100759612 and 100765887

36. hydrolysis of Leucylleucine in the small intestine for cellular uptake, EC 3.4.13
   h2o + leucylleucine ⇌ 2 l-leucine  (cytosol)
   Genes: 100768932

37. transport of L-Ornithine into the cell in exchange for L-Leucine by b0,+AT transporter at the apical surfaces of the membranes of small intestine and renal cells.
   ornithine [extracellular space] + l-leucine [cytosol] → ornithine [cytosol] + l-leucine [extracellular space]
   Genes: 100759612 and 100765887

38. transport of L-Cysteine into the cell coupled with co-transport with Sodium and counter transport with proton by SNAT5 transporter.
   H+ [cytosol] + l-cysteine [extracellular space] + sodium [extracellular space] ⇌ H+ [extracellular space] + l-cysteine [cytosol] + sodium [cytosol]
   Genes: 100767098

39. Transport of L-Histidine by y+LAT1 or y+LAT2 transporters in small intestine and kidney
   l-argininium(1+) [cytosol] + sodium [extracellular space] + l-histidine [extracellular space] → l-histidine [cytosol] + sodium [cytosol] + l-argininium(1+) [extracellular space]
   Genes: (100689315 and 100760403) or (100768258 and 100689315)

40. Transport of Histidine by y+LAT1 or y+LAT2 with co-transporter of h in small intestine and kidney
   l-argininium(1+) [cytosol] + H+ [extracellular space] + l-histidine [extracellular space] → H+ [cytosol] + l-histidine [cytosol] + l-argininium(1+) [extracellular space]
   Genes: (100689315 and 100760403) or (100768258 and 100689315)

41. transport of Methionine by y+LAT1 or y+LAT2 with co-transporter of h in small intestine and kidney
   l-argininium(1+) [cytosol] + H+ [extracellular space] + l-methionine [extracellular space] → H+ [cytosol] + l-methionine [cytosol] + l-argininium(1+) [extracellular space]
   Genes: (100689315 and 100760403) or (100689315 and 100768258)

42. transport of Phenylalanine by y+LAT1 or y+LAT2 with co-transporter of h in small intestine and kidney
   l-argininium(1+) [cytosol] + H+ [extracellular space] + l-phenylalanine [extracellular space] → H+ [cytosol] + l-phenylalanine [cytosol] + l-argininium(1+) [extracellular space]
   Genes: (100689315 and 100760403) or (100689315 and 100768258)

43. production of adipoyl carnitine
   l-carnitine + adipoyl-coa; 5-carboxypentanoyl-coa ⇌ CoA + adipoyl carnitine; 5-carboxypentanoyl carnitine  (peroxisome)
   Genes: 100750995

44. transport of adipoyl carnitine into cytosol
   adipoyl carnitine; 5-carboxypentanoyl carnitine [peroxisome] ⇌ adipoyl carnitine; 5-carboxypentanoyl carnitine [cytosol]
   Genes: 100765000

45. production of adipoylcarnitine
   l-carnitine + adipoyl-coa; 5-carboxypentanoyl-coa ⇌ CoA + adipoyl carnitine; 5-carboxypentanoyl carnitine  (cytosol)
   Genes: 100767138 or 100762166 or 100770034

46. transport of adipoyl carnitine into the extra cellular fluid
   adipoyl carnitine; 5-carboxypentanoyl carnitine [cytosol] → adipoyl carnitine; 5-carboxypentanoyl carnitine [extracellular space]

47. thioesterification of adipoyl coA for release into cytosol
   h2o + adipoyl-coa; 5-carboxypentanoyl-coa → H+ + CoA + adipic acid; hexane-1,6-dioic acid  (peroxisome)
   Genes: 100761464

48. transport into cytosol (diffusion)
   adipic acid; hexane-1,6-dioic acid [peroxisome] ⇌ adipic acid; hexane-1,6-dioic acid [cytosol]

49. activation of adipic acid for formation of adipoyl carnitine
   atp c10h12n5o13p3 + CoA + adipic acid; hexane-1,6-dioic acid → amp c10h12n5o7p + diphosphate + adipoyl-coa; 5-carboxypentanoyl-coa  (cytosol)

50. transport of Alanylalanine by the apical PEPT1 amino acid transporters across the brush border cells of the enterocytes of the intestine and renal cells
   H+ [extracellular space] + d-alanyl-d-alanine [extracellular space] → H+ [cytosol] + d-alanyl-d-alanine [cytosol]
   Genes: 100760826

51. Hydrolysis of Alanylalanine
   h2o + d-alanyl-d-alanine → 2 l-alanine  (cytosol)
   Genes: 100761203 or 100760626

52. Uptake of arachidate by the enterocytes
   atp c10h12n5o13p3 [cytosol] + CoA [cytosol] + arachidic acid [extracellular space] → amp c10h12n5o7p [cytosol] + diphosphate [cytosol] + arachidyl coenzyme a [cytosol]
   Genes: 100774950 or 100754190 or 100752129 or 100765865

53. transport of L-Ascorbate by SVCT1 or SVCT2 transporter
   atp c10h12n5o13p3 [cytosol] + h2o [cytosol] + l-ascorbate [extracellular space] + 2 sodium [extracellular space] → H+ [cytosol] + phosphate [cytosol] + adp c10h12n5o10p2 [cytosol] + l-ascorbate [cytosol] + 2 sodium [cytosol]
   Genes: 100757803 or 100761922

54. transport of beta alanine into the intestinal cells by beta transport system
   2 sodium [extracellular space] + beta-alanine [extracellular space] + chloride [extracellular space] → beta-alanine [cytosol] + 2 sodium [cytosol] + chloride [cytosol]
   Genes: 100765478

55. transport of beta alanine by PAT1 in renal and intestinal cells
   H+ [extracellular space] + beta-alanine [extracellular space] → H+ [cytosol] + beta-alanine [cytosol]
   Genes: 100766093

56. binding of betaglucans with glycocholate in the intestinal lumen, reducing serum cholsterol levels.
   glycocholate + beta-glucans → beta glucan-glycocholate complex  (extracellular space)

57. binding of betaglucans with taurocholate in the intestinal lumen, reducing serum cholsterol levels.
   taurocholic acid c26h45no7s + beta-glucans → beta glucan-taurocholic acid complex  (extracellular space)

58. binding of betaglucans with taurodeoxycholate in the intestinal lumen, reducing serum cholsterol levels.
   taurodeoxycholate + beta-glucans → beta glucan-taurodeoxycholic acid complex  (extracellular space)

59. release of biotin across the basolatral membrane
   biotin [cytosol] → biotin [extracellular space]

60. transport of acetylcarnitine from peroxisomes to cytosol
   o acetylcarnitine c9h17no4 [peroxisome] ⇌ o acetylcarnitine c9h17no4 [cytosol]
   Genes: 100765000

61. production of propionylcarnitine
   propanoyl-coa + l-carnitine ⇌ CoA + propionyl-carnitine  (cytosol)
   Genes: 100762166 or 100770034 or 100767138

62. production of butyrylcarnitine
   l-carnitine + butanoyl-coa ⇌ CoA + butyryl carnitine  (cytosol)
   Genes: 100762166 or 100770034 or 100767138

63. transport of butyryl carnitine into the extra cellular space
   butyryl carnitine [cytosol] → butyryl carnitine [extracellular space]

64. transport of bytyrylcarnitine into mitochondrial matrix
   butyryl carnitine [cytosol] → butyryl carnitine [mitochondrion]
   Genes: 100765000

65. transport of butyryl carnitine in the mitochondrial matrix for final hydrolysis
   CoA + butyryl carnitine → l-carnitine + butanoyl-coa  (mitochondrion)
   Genes: 100766757

66. production of octanoylcarnitine
   l-carnitine + octenoyl coenzyme a ⇌ CoA + octanoyl carnitine  (cytosol)
   Genes: 100767138 or 100762166 or 100770034

67. transport of octanoyl carnitine into the extra cellular space
   octanoyl carnitine [cytosol] → octanoyl carnitine [extracellular space]

68. transport of dimethylnonanoylcarnitine from peroxisomes to cytosol
   4,8 dimethylnonanoyl carnitine [peroxisome] → 4,8 dimethylnonanoyl carnitine [cytosol]
   Genes: 100765000

69. Transport of L-Carnosine by hPT3 or hPT4 peptide transporter.
   carnosine [lysosome] → l-carnosine [cytosol]
   Genes: 100775005 or 100761469

70. transport of L-Carnosine by the apical PEPT1 amino acid transporters across the brush border cells of the enterocytes of the intestine and renal cells
   H+ [extracellular space] + l-carnosine [extracellular space] → H+ [cytosol] + l-carnosine [cytosol]
   Genes: 100760826

71. release of B12 by simple diffusion
   adenosylcobalamin [cytosol] ⇌ adenosylcobalamin [extracellular space]

72. CHOLESTTDe vesicular transport
   chsterol c [cytosol] ⇌ chsterol c [extracellular space]

73. transport of Decanoate (n-C10:0) into the cell by diffusion
   decanoate (n-c10:0) [extracellular space] ⇌ decanoate (n-c10:0) [cytosol]
   Genes: 100754190

74. transport of Decanoate (n-C10:0) into the E.R. by diffusion
   decanoate (n-c10:0) [cytosol] ⇌ decanoate (n-c10:0) [endoplasmic reticulum]

75. fatty acid omega oxidation(MC10-->w-OHMC10)er
   o2 + H+ + NADPH + decanoate (n-c10:0) → h2o + NADP+ + w-hydroxydecanoicacid  (endoplasmic reticulum)
   Genes: 100773614 and 100761725

76. transport of w-hydroxydecanoic acid by diffusion
   w-hydroxydecanoicacid [endoplasmic reticulum] ⇌ w-hydroxydecanoicacid [cytosol]

77. fatty acid omega oxidation(w-OHMC10-->DC10)c
   h2o + 2 NAD+ + w-hydroxydecanoicacid → 3 H+ + 2 NADH + sebacicacid  (cytosol)
   Genes: 100767929 and 100757658

78. activation of sebacic acidd
   atp c10h12n5o13p3 + CoA + sebacicacid → amp c10h12n5o7p + diphosphate + sebacoyl coenzyme a  (cytosol)

79. production of sebacoylcarnitine
   l-carnitine + sebacoyl coenzyme a ⇌ CoA + sebacoyl carnitine; decanedioyl carnitin  (cytosol)
   Genes: 100767138 or 100762166 or 100770034

80. transport of sebacoyl carnitine into cytosol
   sebacoyl carnitine; decanedioyl carnitin [peroxisome] ⇌ sebacoyl carnitine; decanedioyl carnitin [cytosol]
   Genes: 100765000

81. transport of sebacoyl carnitine into extra cellular space
   sebacoyl carnitine; decanedioyl carnitin [cytosol] → sebacoyl carnitine; decanedioyl carnitin [extracellular space]

82. transport of sebacic acid into cytosol (diffusion)
   sebacicacid [peroxisome] ⇌ sebacicacid [cytosol]

83. transport of docosapentenoylcoa into peroxisomes.
   atp c10h12n5o13p3 [cytosol] + h2o [cytosol] + docosa-4,7,10,13,16-pentaenoyl coenzyme a [cytosol] → H+ [cytosol] + phosphate [cytosol] + adp c10h12n5o10p2 [cytosol] + docosa-4,7,10,13,16-pentaenoyl coenzyme a [peroxisome]
   Genes: 100769988 and 100758232

84. uptake of docosanoic acid by cells by diffusion
   behenate, docosanoate [extracellular space] ⇌ behenate, docosanoate [cytosol]

85. activation of docosanoic acid for transport
   atp c10h12n5o13p3 + CoA + behenate, docosanoate → amp c10h12n5o7p + diphosphate + docosanoyl coenzyme a  (cytosol)
   Genes: 100774950 or 100754190 or 100752129 or 100765865 or 100774029 or 100773126 or 100773414 or 100754767

86. transport of behenoylcoa into peroxisomes
   atp c10h12n5o13p3 [cytosol] + h2o [cytosol] + docosanoyl coenzyme a [cytosol] → H+ [cytosol] + phosphate [cytosol] + adp c10h12n5o10p2 [cytosol] + docosanoyl coenzyme a [peroxisome]
   Genes: 100769988 and 100758232

87. Fatty-acid-CoA thioesterase (octadecenoate)
   h2o + octadecenoyl-coa (n-c18:1coa) → CoA + H+ + octadecenoate (n-c18:1); cis-9-octadecenoate  (mitochondrion)

88. fatty acid alpha oxidation(2-Hydroxyphytanoyl-CoA)(nadp)x
   h2o + NADP+ + 2-hydroxyphytanoyl-coa → 2 H+ + NADPH + formyl-coa(4-) + pristanic acid  (peroxisome)
   Genes: 100767514 and 100757658

89. fatty-acid--CoA ligase (n-C19:1)
   CoA + atp c10h12n5o13p3 + pristanic acid → diphosphate + amp c10h12n5o7p + pristanoyl-coa; 2,6,10,14-tetramethylpentadecanoyl-coa  (peroxisome)
   Genes: 100754190 or 100751492

Subsystem: EXCHANGE/DEMAND/SINK